Biosynthesis of various other secondary metabolites - Burkholderia pseudomallei 1106a
KEGG pathway bpl00997
Organism: Burkholderia pseudomallei 1106a (Prokaryotes > Bacteria > Betaproteobacteria > Burkholderia)
The steps and any description are KEGG's general ones. This genome's genes are matched to them by orthology.
Only part of this genome's gene assignments is listed here.
Class: Metabolism > Biosynthesis of other secondary metabolites

## Paerucumarin biosynthesis, tyrosine => paerucumarin (module M01068, partly present)
(1) L-Tyrosine => (2S)-3-(4-Hydroxyphenyl)-2-isocyanopropanoate. L-Tyrosine + D-Ribulose 5-phosphate <=> (2S)-3-(4-Hydroxyphenyl)-2-isocyanopropanoate + Hydroxyacetone + Formaldehyde + Orthophosphate + H2O (R12150, EC 4.1.99.24). Catalysed by L-tyrosine isonitrile synthase: pvcA (BURPS1106A_A0228).
(2) (2S)-3-(4-Hydroxyphenyl)-2-isocyanopropanoate => (2E)-3-(4-Hydroxyphenyl)-2-isocyanoprop-2-enoate. (2S)-3-(4-Hydroxyphenyl)-2-isocyanopropanoate + 2-Oxoglutarate + Oxygen <=> (2E)-3-(4-Hydroxyphenyl)-2-isocyanoprop-2-enoate + Succinate + CO2 + H2O (R12081, EC 1.14.20.9). Catalysed by L-tyrosine isonitrile desaturase/decarboxylase: pvcB (BURPS1106A_A0229).
(3) (2E)-3-(4-Hydroxyphenyl)-2-isocyanoprop-2-enoate <=> Paerucumarin (R12884). Catalysed by paerucumarin biosynthesis protein PvcC: pvcC (BURPS1106A_A0230).
